Vitamin B6 metabolism in Lacticaseibacillus paracasei
Subsystem of Lactobacillus paracasei strain RI-194 (Tjmoutinho/Lactobacillus), a genome-scale metabolic model of Lacticaseibacillus paracasei. It holds 8 reactions and 6 genes.
The model file names no subsystems; reactions are grouped by the subsystem or pathway that their identifiers have in BiGG, VMH, KEGG or MetaCyc, so a group may be only a fragment of its pathway.

1. D-erythrose 4-phosphate:NAD+ oxidoreductase, EC 1.2.1.72
   H2O + NAD + D-Erythrose4-phosphate → NADH + 2 H+ + 4-Phosphoerythronate  (cytosol)
   Genes: 1597__SBML_DOTkSBML_DOT__peg_._1859 or 1597__SBML_DOTkSBML_DOT__peg_._2119

2. NAD-dependent threonine 4-phosphate dehydrogenase, EC 1.1.1.262
   NAD + 4-(Phosphonooxy)-threonine ⇌ NADH + H+ + 2-Amino-3-oxo-4-phosphonooxybutyrate  (cytosol)
   Genes: 1597__SBML_DOTkSBML_DOT__peg_._3144 or 1597__SBML_DOTkSBML_DOT__peg_._3144

3. rxn05116
   H+ + 2-Amino-3-oxo-4-phosphonooxybutyrate → CO2 + 3-Amino-2-oxopropyl phosphate  (cytosol)
   Genes: 1597__SBML_DOTkSBML_DOT__peg_._3144

4. ATP:pyridoxal 5'-phosphotransferase, EC 2.7.1.35
   ATP + Pyridoxal ⇌ ADP + Pyridoxal phosphate + H+  (cytosol)
   Genes: 1597__SBML_DOTkSBML_DOT__peg_._2075 or 1597__SBML_DOTkSBML_DOT__peg_._1990

5. O-Phospho-4-hydroxy-L-threonine phospho-lyase (adding water), EC 4.2.3.1
   H2O + 4-(Phosphonooxy)-threonine → Phosphate + 4-Hydroxy-L-threonine  (cytosol)
   Genes: 1597__SBML_DOTkSBML_DOT__peg_._1991

6. ATP:pyridoxine 5'-phosphotransferase, EC 2.7.1.-, 2.7.1.35
   ATP + Pyridoxol ⇌ ADP + H+ + Pyridoxine phosphate  (cytosol)
   Genes: 1597__SBML_DOTkSBML_DOT__peg_._2075 or 1597__SBML_DOTkSBML_DOT__peg_._1990

7. ATP:pyridoxal 5'-phosphotransferase, EC 2.7.1.35
   ATP + PM ⇌ ADP + H+ + Pyridoxamine phosphate  (cytosol)
   Genes: 1597__SBML_DOTkSBML_DOT__peg_._2075 or 1597__SBML_DOTkSBML_DOT__peg_._1990

8. Pyridoxal 5-phosphate synthase
   L-Glutamine + Glyceraldehyde3-phosphate + D-Ribulose5-phosphate → 3 H2O + Phosphate + Pyridoxal phosphate + L-Glutamate + H+  (cytosol)

Genes: 1597__SBML_DOTkSBML_DOT__peg_._1859, 1597__SBML_DOTkSBML_DOT__peg_._2119, 1597__SBML_DOTkSBML_DOT__peg_._3144, 1597__SBML_DOTkSBML_DOT__peg_._2075, 1597__SBML_DOTkSBML_DOT__peg_._1990, 1597__SBML_DOTkSBML_DOT__peg_._1991